AGORA2 Escherichia coli P0299438 3: Galactose metabolism
Organism: Escherichia coli P0299438 3
11 reactions and 11 genes.

- D-Galactonate -> 2-Dehydro-3-deoxy-D-galactonate + Water in the cytosol. galactonate dehydratase (EC 4.2.1.6), encoded by ECP02994383_RS20785.
- 2-Dehydro-3-deoxy-D-galactonate + ATP -> 2-Dehydro-3-deoxy-D-galactonate 6-phosphate + ADP + proton in the cytosol. 2-dehydro-3-deoxygalactonokinase (EC 2.7.1.58), encoded by ECP02994383_RS20795.
- 2-Dehydro-3-deoxy-D-galactonate 6-phosphate <-> Glyceraldehyde 3-phosphate + Pyruvate in the cytosol. 2-dehydro-3-deoxy-6-phosphogalactonate aldolase (EC 4.1.2.21), encoded by ECP02994383_RS20790.
- D-Tagatose 1,6-biphosphate <-> Dihydroxyacetone phosphate + Glyceraldehyde 3-phosphate in the cytosol. Tagatose-bisphosphate aldolase (EC 4.1.2.40), encoded by ECP02994383_RS18040.
- Galactitol 1-phosphate + Nicotinamide adenine dinucleotide <-> proton + Nicotinamide adenine dinucleotide - reduced + D-Tagatose 6-phosphate in the cytosol. Galactitol-1-phosphate dehydrogenase (EC 1.1.1.251), encoded by ECP02994383_RS11990.
- Water + Lactose -> D-Galactose + D-glucose in the cytosol. b-galactosidase (EC 3.2.1.23), encoded by ECP02994383_RS01855.
- ATP + D-Galactose -> ADP + D-galactopyranose 1-phosphate + proton in the cytosol. Galactokinase (EC 2.7.1.6), encoded by ECP02994383_RS03620.
- D-galactopyranose 1-phosphate + proton + UTP <-> Diphosphate + UDP-D-galactose(2-) in the cytosol. Galactose-1-Phosphate Uridylyltransferase (EC 2.7.7.10, 2.7.7.64), encoded by ECP02994383_RS03625.
- UDPglucose <-> UDP-D-galactose(2-) in the cytosol. UDPglucose 4-Epimerase (EC 5.1.3.2), encoded by ECP02994383_RS03630.
- D-galactopyranose 1-phosphate + UDPglucose <-> D-Glucose 1-phosphate + UDP-D-galactose(2-) in the cytosol. UDPglucose-Hexose-1-Phosphate Uridylyltransferase (EC 2.7.7.12), no gene assigned.
- D-Glucose 1-phosphate + proton + UTP <-> Diphosphate + UDPglucose in the cytosol. UTP-Glucose-1-Phosphate Uridylyltransferase (EC 2.7.7.9), encoded by ECP02994383_RS11585 or ECP02994383_RS06740.

Genes: ECP02994383_RS20795, ECP02994383_RS20790, ECP02994383_RS20785, ECP02994383_RS03620, ECP02994383_RS03625, ECP02994383_RS11585, ECP02994383_RS06740, ECP02994383_RS11990, ECP02994383_RS01855, ECP02994383_RS18040, ECP02994383_RS03630